Cardiolipin Biosynthesis CL(8:0/a-13:0/i-13:0/i-21:0) (SMP0348107)

Organism: Homo sapiens
Category: Metabolite Pathway / Metabolic

Description:
Cardiolipin (CL) is an important component of the inner mitochondrial membrane where it constitutes about 20% of the total lipid composition. It is essential for the optimal function of numerous enzymes that are involved in mitochondrial energy metabolism (Wikipedia). Cardiolipin biosynthesis occurs mainly in the mitochondria, but there also exists an alternative synthesis route for CDP-diacylglycerol that takes place in the endoplasmic reticulum. This second route may supplement this pathway. All membrane-localized enzymes are coloured dark green in the image. First, dihydroxyacetone phosphate (or glycerone phosphate) from glycolysis is used by the cytosolic enzyme glycerol-3-phosphate dehydrogenase [NAD(+)] to synthesize sn-glycerol 3-phosphate. Second, the mitochondrial outer membrane enzyme glycerol-3-phosphate acyltransferase esterifies an acyl-group to the sn-1 position of sn-glycerol 3-phosphate to form 1-acyl-sn-glycerol 3-phosphate (lysophosphatidic acid or LPA). Third, the enzyme 1-acyl-sn-glycerol-3-phosphate acyltransferase converts LPA into phosphatidic acid (PA or 1,2-diacyl-sn-glycerol 3-phosphate) by esterifying an acyl-group to the sn-2 position of the glycerol backbone. PA is then transferred to the inner mitochondrial membrane to continue cardiolipin synthesis. Fourth, magnesium-dependent phosphatidate cytidylyltransferase catalyzes the conversion of PA into CDP-diacylglycerol. Fifth, CDP-diacylglycerol--glycerol-3-phosphate 3-phosphatidyltransferase synthesizes phosphatidylglycerophosphate (PGP). Sixth, phosphatidylglycerophosphatase and protein-tyrosine phosphatase dephosphorylates PGP to form phosphatidylglycerol (PG). Last, cardiolipin synthase catalyzes the synthesis of cardiolipin by transferring a phosphatidyl group from a second CDP-diacylglycerol to PG. It requires a divalent metal cation cofactor.

Reactions among these elements:
1. Dihydroxyacetone phosphate + NADH => Glycerol 3-phosphate + NAD; catalysed by Glycerol-3-phosphate dehydrogenase [NAD(+)], cytoplasmic (GPD1)
2. Octanoyl-CoA + Glycerol 3-phosphate => Coenzyme A + LysoPA(8:0/0:0); catalysed by Glycerol-3-phosphate acyltransferase (GPAM)
3. LysoPA(8:0/0:0) + Anteisotridecanoyl-CoA => Coenzyme A + PA(8:0/a-13:0); catalysed by 1-Acyl-sn-glycerol-3-phosphate acyltransferase epsilon

Proteins:
Glycerol-3-phosphate dehydrogenase [NAD(+)], cytoplasmic (GPD1, P21695); 1-Acyl-sn-glycerol-3-phosphate acyltransferase epsilon (AGPAT5, Q9NUQ2); Phosphatidate cytidylyltransferase 2 (CDS2, O95674); CDP-diacylglycerol--glycerol-3-phosphate 3-phosphatidyltransferase, mitochondrial (PGS1, Q32NB8); Phosphatidylglycerophosphatase and protein-tyrosine phosphatase 1 (PTPMT1, Q8WUK0); Cardiolipin synthase (CRLS1, Q9UJA2); Glycerol-3-phosphate acyltransferase

Genes in the diagram:
GPAM

Metabolites:
Anteisotridecanoyl-CoA; CDP-DG(i-13:0/i-21:0); Coenzyme A; Cytidine monophosphate; Cytidine triphosphate; Dihydroxyacetone phosphate; Glycerol 3-phosphate; Hydrogen Ion; LysoPA(8:0/0:0); NAD; NADH; Octanoyl-CoA; PA(8:0/a-13:0); PG(16:0/16:0); Phosphate; Pyrophosphate; Water

References:
PMID 16678169, PMID 21173190, PMID 22409430, PMID 18238778, PMID 24549054, PMID 7772607, PMID 14702039, PMID 17974005